Sulfur cycle - Roseivivax marinus
KEGG pathway rmh01320
Organism: Roseivivax marinus (Prokaryotes > Bacteria > Alphaproteobacteria > Roseivivax)
The steps and any description are KEGG's general ones. This genome's genes are matched to them by orthology.
Class: Pathway map

Reactions
* Sulfate => Adenylyl sulfate. ATP + Sulfate <=> Diphosphate + Adenylyl sulfate (R00529, EC 2.7.7.4). Catalysed by sulfate adenylyltransferase: LVO79_13195.
* 3'-Phosphoadenylyl sulfate => Sulfite. Thioredoxin + 3'-Phosphoadenylyl sulfate <=> Thioredoxin disulfide + Sulfite + Adenosine 3',5'-bisphosphate (R02021, EC 1.8.4.8). Catalysed by phosphoadenosine phosphosulfate reductase: LVO79_05185.
* Sulfite => Hydrogen sulfide. Hydrogen sulfide + 3 NADP+ + 3 H2O <=> Sulfite + 3 NADPH + 3 H+ (R00858, EC 1.8.1.2). Catalysed by sulfite reductase (NADPH) hemoprotein beta-component: LVO79_05190.
* Thiosulfate => Sulfate. Thiosulfate + 5 H2O + 8 Ferricytochrome c <=> 2 Sulfate + 8 Ferrocytochrome c + 10 H+ (R10151). Catalysed by L-cysteine S-thiosulfotransferase: soxA (LVO79_08515); L-cysteine S-thiosulfotransferase: soxX (LVO79_08530); S-sulfosulfanyl-L-cysteine sulfohydrolase: soxB (LVO79_08510); sulfane dehydrogenase subunit SoxC: soxC (LVO79_08500); sulfur-oxidizing protein SoxY: soxY (LVO79_08525), LVO79_17275; sulfur-oxidizing protein SoxZ: soxZ (LVO79_08520).
* Hydrogen sulfide => Sulfur. Hydrogen sulfide + 2 Ferricytochrome c <=> Sulfur + 2 Ferrocytochrome c + 2 H+ (R09499, EC 1.8.2.3). Catalysed by sulfide dehydrogenase [flavocytochrome c] flavoprotein chain: LVO79_08485.
* Hydrogen sulfide => L-Cysteine. O-Acetyl-L-serine + Hydrogen sulfide <=> L-Cysteine + Acetate (R00897, EC 2.5.1.47). Catalysed by cysteine synthase: LVO79_04385.
* Links S,S-Dimethyl-beta-propiothetin and Acrylic acid + Dimethyl sulfide. S,S-Dimethyl-beta-propiothetin <=> Dimethyl sulfide + Acrylic acid (R02574, EC 4.4.1.3). Catalysed by dimethylpropiothetin dethiomethylase: LVO79_13125.

Modules complete in this genome
* Cysteine biosynthesis, serine => cysteine (M00021)
* Sulfur oxidation, SOX system, thiosulfate => sulfate (M00595)
